# Thiamine metabolism - Synechococcus sp. KORDI-49
KEGG pathway synr00730
Organism: Synechococcus sp. KORDI-49 (Prokaryotes > Bacteria > Cyanobacteriota > Synechococcus)
Genes are placed on KEGG's reference pathway by orthology. The organism may not use every step.
Class: Metabolism > Metabolism of cofactors and vitamins

Thiamine biosynthesis, prokaryotes, AIR (+ DXP/glycine) => TMP/TPP (module M00895, partly present)
1. Sulfur-carrier protein => Adenylyl-[sulfur-carrier protein]. Reaction R07459. No gene is listed for this step.
2. Adenylyl-[sulfur-carrier protein] => Thiocarboxy-[sulfur-carrier protein]. Reaction R07461. No gene is listed for this step.
3. New starting compound: Glycine => Iminoglycine. Glycine + Oxygen <=> Iminoglycine + Hydrogen peroxide (R07463, EC 1.4.3.19). Catalysed by glycine oxidase: KR49_08095, KR49_08810.
4. 1-Deoxy-D-xylulose 5-phosphate + Iminoglycine + Thiocarboxy-[sulfur-carrier protein] => 2-[(2R,5Z)-2-Carboxy-4-methylthiazol-5(2H)-ylidene]ethyl phosphate. 1-Deoxy-D-xylulose 5-phosphate + Iminoglycine + Thiocarboxy-[sulfur-carrier protein] <=> 2-[(2R,5Z)-2-Carboxy-4-methylthiazol-5(2H)-ylidene]ethyl phosphate + Sulfur-carrier protein + 2 H2O (R10247, EC 2.8.1.10). Catalysed by thiazole synthase: KR49_09190.
5. 2-[(2R,5Z)-2-Carboxy-4-methylthiazol-5(2H)-ylidene]ethyl phosphate => 2-(2-Carboxy-4-methylthiazol-5-yl)ethyl phosphate. Reaction R09977. No gene is listed for this step.
6. New starting compound: Aminoimidazole ribotide => 4-Amino-2-methyl-5-(phosphooxymethyl)pyrimidine. Aminoimidazole ribotide + S-Adenosyl-L-methionine <=> 4-Amino-2-methyl-5-(phosphooxymethyl)pyrimidine + 5'-Deoxyadenosine + L-Methionine + Formate + CO (R03472, EC 4.1.99.17). Catalysed by phosphomethylpyrimidine synthase: KR49_09625.
7. 4-Amino-2-methyl-5-(phosphooxymethyl)pyrimidine => 4-Amino-5-hydroxymethyl-2-methylpyrimidine diphosphate. Reaction R04509. No gene is listed for this step.
8. 4-Amino-5-hydroxymethyl-2-methylpyrimidine diphosphate + 2-(2-Carboxy-4-methylthiazol-5-yl)ethyl phosphate => Thiamin monophosphate. 4-Amino-5-hydroxymethyl-2-methylpyrimidine diphosphate + 2-(2-Carboxy-4-methylthiazol-5-yl)ethyl phosphate <=> Thiamin monophosphate + Diphosphate + CO2 (R10712, EC 2.5.1.3). Catalysed by thiamine-phosphate pyrophosphorylase: KR49_13795.
9. Thiamin monophosphate => Thiamin diphosphate. ATP + Thiamin monophosphate <=> ADP + Thiamin diphosphate (R00617, EC 2.7.4.16). Catalysed by thiamine-monophosphate kinase: KR49_09055.

Further reactions
* Thiamin monophosphate => Thiamine. Thiamin monophosphate + H2O <=> Thiamine + Orthophosphate (R02135, EC 3.1.3.100). Catalysed by ribosome biogenesis GTPase / thiamine phosphate phosphatase: KR49_09030.
* 4-Amino-5-hydroxymethyl-2-methylpyrimidine diphosphate + 4-Methyl-5-(2-phosphooxyethyl)thiazole => Thiamin monophosphate. 4-Amino-5-hydroxymethyl-2-methylpyrimidine diphosphate + 4-Methyl-5-(2-phosphooxyethyl)thiazole <=> Diphosphate + Thiamin monophosphate (R03223, EC 2.5.1.3). Catalysed by thiamine-phosphate pyrophosphorylase: KR49_13795.
* Thiamin diphosphate => Thiamin monophosphate. Thiamin diphosphate + H2O <=> Thiamin monophosphate + Orthophosphate (R00615, EC 3.6.1.-). Catalysed by ribosome biogenesis GTPase / thiamine phosphate phosphatase: KR49_09030.
* Thiamin diphosphate => Thiamin triphosphate. Thiamin diphosphate + ADP <=> Thiamin triphosphate + AMP (R11319, EC 2.7.4.3). Catalysed by adenylate kinase: KR49_10850.
* D-Glyceraldehyde 3-phosphate + Pyruvate => 1-Deoxy-D-xylulose 5-phosphate. Pyruvate + D-Glyceraldehyde 3-phosphate <=> 1-Deoxy-D-xylulose 5-phosphate + CO2 (R05636, EC 2.2.1.7). Catalysed by 1-deoxy-D-xylulose-5-phosphate synthase: KR49_01845.
* [Enzyme]-cysteine + L-Cysteine => [Enzyme]-S-sulfanylcysteine. [Enzyme]-cysteine + L-Cysteine <=> [Enzyme]-S-sulfanylcysteine + L-Alanine (R07460, EC 2.8.1.7). Catalysed by cysteine desulfurase: KR49_02055, KR49_07745.
